Pathway: Metabolic pathways - Burkholderia stabilis (part 10 of 11)
KEGG pathway bstl01100
Organism: Burkholderia stabilis (Prokaryotes > Bacteria > Betaproteobacteria > Burkholderia)
Genes are placed on KEGG's reference pathway by orthology. The organism may not use every step.

Further reactions:
5,6,7,8-Tetrahydromethanopterin + Formaldehyde <=> 5,10-Methylenetetrahydromethanopterin. 5,6,7,8-Tetrahydromethanopterin + Formaldehyde <=> 5,10-Methylenetetrahydromethanopterin + H2O (R08058, EC 4.2.1.147). Catalysed by 5,6,7,8-tetrahydromethanopterin hydro-lyase: BBJ41_29385.
D-Galacturonate <=> D-Galactaro-1,5-lactone. D-Galacturonate + NAD+ <=> D-Galactaro-1,5-lactone + NADH + H+ (R10841, EC 1.1.1.203). Catalysed by uronate dehydrogenase: BBJ41_29925.
D-Galactaro-1,5-lactone <=> D-Galactaro-1,4-lactone (R10846, EC 5.4.1.4). Catalysed by D-galactarolactone isomerase: BBJ41_21935.
Molybdoenzyme molybdenum cofactor <=> Guanylyl molybdenum cofactor. Molybdoenzyme molybdenum cofactor + GTP <=> Guanylyl molybdenum cofactor + Diphosphate (R11581, EC 2.7.7.77). Catalysed by molybdenum cofactor guanylyltransferase: BBJ41_06595.
Molybdoenzyme molybdenum cofactor <=> Cytidylyl molybdenum cofactor. Molybdoenzyme molybdenum cofactor + CTP <=> Cytidylyl molybdenum cofactor + Diphosphate (R11582, EC 2.7.7.76). Catalysed by molybdenum cofactor cytidylyltransferase: BBJ41_23755.
Dopamine <=> 3,4-Dihydroxyphenylacetaldehyde. Dopamine + H2O + Oxygen <=> 3,4-Dihydroxyphenylacetaldehyde + Ammonia + Hydrogen peroxide (R04300, EC 1.4.3.4). Catalysed by monoamine oxidase: BBJ41_34945, BBJ41_34965.
3-Methoxytyramine <=> 3-Methoxy-4-hydroxyphenylacetaldehyde. 3-Methoxytyramine + H2O + Oxygen <=> 3-Methoxy-4-hydroxyphenylacetaldehyde + Hydrogen peroxide + Ammonia (R04890, EC 1.4.3.4). Catalysed by monoamine oxidase: BBJ41_34945, BBJ41_34965.
5-Oxoproline <=> L-Glutamate. ATP + 5-Oxoproline + 2 H2O <=> ADP + Orthophosphate + L-Glutamate (R00251, EC 3.5.2.9). Catalysed by 5-oxoprolinase (ATP-hydrolysing): BBJ41_30490; 5-oxoprolinase (ATP-hydrolysing) subunit A: BBJ41_13400, BBJ41_13970; 5-oxoprolinase (ATP-hydrolysing) subunit B: BBJ41_13410; 5-oxoprolinase (ATP-hydrolysing) subunit C: BBJ41_13405.
Propanoate <=> Propanoyl-CoA. ATP + Propanoate + CoA <=> AMP + Diphosphate + Propanoyl-CoA (R00925, EC 6.2.1.1). Catalysed by acetyl-CoA synthetase: BBJ41_05525, BBJ41_18025, BBJ41_24625, BBJ41_34800, BBJ41_38135.
Propanoate <=> Propanoyl phosphate. ATP + Propanoate <=> ADP + Propanoyl phosphate (R01353, EC 2.7.2.1). Catalysed by acetate kinase: BBJ41_37065.
D-Galactosamine 6-phosphate <=> D-Tagatose 6-phosphate. D-Galactosamine 6-phosphate + H2O <=> D-Tagatose 6-phosphate + Ammonia (R08365, EC 3.5.99.-). Catalysed by D-galactosamine 6-phosphate deaminase/isomerase: BBJ41_36505.
D-Tagatose 1,6-bisphosphate <=> D-Glyceraldehyde 3-phosphate. D-Tagatose 1,6-bisphosphate <=> Glycerone phosphate + D-Glyceraldehyde 3-phosphate (R01069, EC 4.1.2.40). Catalysed by D-tagatose-1,6-bisphosphate aldolase subunit GatZ/KbaZ: BBJ41_15825, BBJ41_36510.
myo-Inositol 4-phosphate <=> myo-Inositol. myo-Inositol 4-phosphate + H2O <=> myo-Inositol + Orthophosphate (R01186, EC 3.1.3.25). Catalysed by myo-inositol-1(or 4)-monophosphatase: BBJ41_01470.
Agmatine <=> N-Carbamoylputrescine. Agmatine + H2O <=> N-Carbamoylputrescine + Ammonia (R01416, EC 3.5.3.12). Catalysed by agmatine deiminase: BBJ41_03975, BBJ41_03980, BBJ41_03995.
N-Carbamoylputrescine <=> Putrescine. N-Carbamoylputrescine + H2O <=> Putrescine + CO2 + Ammonia (R01152, EC 3.5.1.53). Catalysed by N-carbamoylputrescine amidase: BBJ41_03990.
4-Aminobutyraldehyde <=> 4-Aminobutanoate. 4-Aminobutyraldehyde + NADP+ + H2O <=> 4-Aminobutanoate + NADPH + H+ (R01986, EC 1.2.1.3). Catalysed by aldehyde dehydrogenase (NAD+): BBJ41_03200, BBJ41_16705, BBJ41_27060, BBJ41_29840, BBJ41_33740, BBJ41_37850, BBJ41_38025, BBJ41_38050, BBJ41_38165.
4-Aminobutyraldehyde <=> 4-Aminobutanoate. 4-Aminobutyraldehyde + NAD+ + H2O <=> 4-Aminobutanoate + NADH + H+ (R02549, EC 1.2.1.3). Catalysed by aldehyde dehydrogenase (NAD+): BBJ41_03200, BBJ41_16705, BBJ41_27060, BBJ41_29840, BBJ41_33740, BBJ41_37850, BBJ41_38025, BBJ41_38050, BBJ41_38165.
Putrescine <=> N-Acetylputrescine. Acetyl-CoA + Putrescine <=> CoA + N-Acetylputrescine (R01154, EC 2.3.1.57). Catalysed by diamine N-acetyltransferase: BBJ41_12695.
Putrescine <=> 4-Aminobutyraldehyde. Putrescine + Pyruvate <=> 4-Aminobutyraldehyde + L-Alanine (R08714, EC 2.6.1.113). Catalysed by putrescine---pyruvate transaminase: BBJ41_00105, BBJ41_13630, BBJ41_23550, BBJ41_34785.
5-Hydroxy-N-formylkynurenine <=> 5-Hydroxykynurenine. 5-Hydroxy-N-formylkynurenine + H2O <=> 5-Hydroxykynurenine + Formate (R04911, EC 3.5.1.9). Catalysed by arylformamidase: BBJ41_03535; arylformamidase: BBJ41_15920.
L-Noradrenaline <=> 3,4-Dihydroxymandelaldehyde. L-Noradrenaline + H2O + Oxygen <=> 3,4-Dihydroxymandelaldehyde + Ammonia + Hydrogen peroxide (R02532, EC 1.4.3.4). Catalysed by monoamine oxidase: BBJ41_34945, BBJ41_34965.
3,4-Dihydroxymandelaldehyde <=> L-Adrenaline. L-Adrenaline + H2O + Oxygen <=> 3,4-Dihydroxymandelaldehyde + Methylamine + Hydrogen peroxide (R02919, EC 1.4.3.4). Catalysed by monoamine oxidase: BBJ41_34945, BBJ41_34965.
L-Metanephrine <=> 3-Methoxy-4-hydroxyphenylglycolaldehyde. L-Metanephrine + H2O + Oxygen <=> 3-Methoxy-4-hydroxyphenylglycolaldehyde + Hydrogen peroxide + Methylamine (R04894, EC 1.4.3.4). Catalysed by monoamine oxidase: BBJ41_34945, BBJ41_34965.
3,4-Dihydroxymandelaldehyde <=> 3,4-Dihydroxyphenylethyleneglycol. 3,4-Dihydroxyphenylethyleneglycol + NAD+ <=> 3,4-Dihydroxymandelaldehyde + NADH + H+ (R04880, EC 1.1.1.1). Catalysed by S-(hydroxymethyl)glutathione dehydrogenase / alcohol dehydrogenase: BBJ41_15785, BBJ41_37820; alcohol dehydrogenase, propanol-preferring: BBJ41_21045, BBJ41_36925, BBJ41_37035.
L-Normetanephrine <=> 3-Methoxy-4-hydroxyphenylglycolaldehyde. L-Normetanephrine + H2O + Oxygen <=> 3-Methoxy-4-hydroxyphenylglycolaldehyde + Ammonia + Hydrogen peroxide (R04893, EC 1.4.3.4). Catalysed by monoamine oxidase: BBJ41_34945, BBJ41_34965.
Creatinine <=> N-Methylhydantoin. Creatinine + H2O <=> N-Methylhydantoin + Ammonia (R02922, EC 3.5.4.21). Catalysed by cytosine/creatinine deaminase: BBJ41_24230.
N-Methylhydantoin <=> N-Carbamoylsarcosine. ATP + N-Methylhydantoin + 2 H2O <=> ADP + Orthophosphate + N-Carbamoylsarcosine (R03187, EC 3.5.2.14). Catalysed by N-methylhydantoinase A: BBJ41_32935, BBJ41_37885; N-methylhydantoinase B: BBJ41_32930, BBJ41_37880.
L-Glutamate 5-semialdehyde <=> L-Glutamate. L-Glutamate 5-semialdehyde + NAD+ + H2O <=> L-Glutamate + NADH + H+ (R00245, EC 1.2.1.88). Catalysed by RHH-type transcriptional regulator, proline utilization regulon repressor / proline dehydrogenase / delta 1-pyrroline-5-carboxylate dehydrogenase: putA.
Raffinose <=> Sucrose. Raffinose + H2O <=> D-Galactose + Sucrose (R01103, EC 3.2.1.22). Catalysed by alpha-galactosidase: BBJ41_36430, BBJ41_36520.
Melibiose <=> D-Glucose. Melibiose + H2O <=> D-Galactose + D-Glucose (R01101, EC 3.2.1.22). Catalysed by alpha-galactosidase: BBJ41_36430, BBJ41_36520.
D-Gal alpha 1->6D-Gal alpha 1->6D-Glucose <=> D-Galactose. D-Gal alpha 1->6D-Gal alpha 1->6D-Glucose + H2O <=> D-Galactose + Melibiose (R05549, EC 3.2.1.22). Catalysed by alpha-galactosidase: BBJ41_36430, BBJ41_36520.
Raffinose <=> Stachyose. Stachyose + H2O <=> Raffinose + D-Galactose (R03634, EC 3.2.1.22). Catalysed by alpha-galactosidase: BBJ41_36430, BBJ41_36520.
sn-Glycerol 3-phosphate <=> Glycerone phosphate. sn-Glycerol 3-phosphate + NAD+ <=> Glycerone phosphate + NADH + H+ (R00842, EC 1.1.1.94). Catalysed by glycerol-3-phosphate dehydrogenase (NAD(P)+): BBJ41_14375.
sn-Glycerol 3-phosphate <=> Glycerone phosphate. sn-Glycerol 3-phosphate + NADP+ <=> Glycerone phosphate + NADPH + H+ (R00844, EC 1.1.1.94). Catalysed by glycerol-3-phosphate dehydrogenase (NAD(P)+): BBJ41_14375.
sn-Glycerol 3-phosphate <=> Glycerol. ATP + Glycerol <=> ADP + sn-Glycerol 3-phosphate (R00847, EC 2.7.1.30). Catalysed by glycerol kinase: BBJ41_15350, BBJ41_18550.
sn-Glycerol 3-phosphate <=> Glycerone phosphate. sn-Glycerol 3-phosphate + FAD <=> Glycerone phosphate + FADH2 (R00848, EC 1.1.5.3). Catalysed by glycerol-3-phosphate dehydrogenase: BBJ41_15355, BBJ41_18555; glycerol-3-phosphate dehydrogenase subunit C: BBJ41_31945.
sn-Glycerol 3-phosphate <=> 1-Acyl-sn-glycerol 3-phosphate. Acyl phosphate + sn-Glycerol 3-phosphate <=> 1-Acyl-sn-glycerol 3-phosphate + Orthophosphate (R12241, EC 2.3.1.275). Catalysed by acyl phosphate:glycerol-3-phosphate acyltransferase: BBJ41_16025.
Acylglycerone phosphate <=> O-Alkylglycerone phosphate. Acylglycerone phosphate + Long-chain alcohol <=> O-Alkylglycerone phosphate + Long-chain acid anion (R04311, EC 2.5.1.26). Catalysed by alkyldihydroxyacetonephosphate synthase: BBJ41_18560.
1,2-Diacyl-sn-glycerol <=> Phosphatidate. ATP + 1,2-Diacyl-sn-glycerol <=> ADP + Phosphatidate (R02240, EC 2.7.1.107). Catalysed by diacylglycerol kinase (ATP): BBJ41_17590.
1,2-Diacyl-sn-glycerol <=> 3-D-Glucosyl-1,2-diacylglycerol. UDP-glucose + 1,2-Diacyl-sn-glycerol <=> UDP + 3-D-Glucosyl-1,2-diacylglycerol (R02689, EC 2.4.1.315). Catalysed by processive 1,2-diacylglycerol beta-glucosyltransferase: BBJ41_25605.
3-D-Glucosyl-1,2-diacylglycerol <=> Diglucosyldiacylglycerol. 3-D-Glucosyl-1,2-diacylglycerol + UDP-glucose <=> Diglucosyldiacylglycerol + UDP (R04377, EC 2.4.1.315). Catalysed by processive 1,2-diacylglycerol beta-glucosyltransferase: BBJ41_25605.
N-Acetyl-D-glucosamine 6-phosphate <=> D-Glucosamine 6-phosphate. N-Acetyl-D-glucosamine 6-phosphate + H2O <=> D-Glucosamine 6-phosphate + Acetate (R02059, EC 3.5.1.25). Catalysed by N-acetylglucosamine-6-phosphate deacetylase: BBJ41_14640.
N-Acetyl-D-glucosamine 6-phosphate <=> N-Acetylmuramic acid 6-phosphate. (R)-Lactate + N-Acetyl-D-glucosamine 6-phosphate <=> N-Acetylmuramic acid 6-phosphate + H2O (R08555, EC 4.2.1.126). Catalysed by N-acetylmuramic acid 6-phosphate etherase: BBJ41_22410.
1-Aminocyclopropane-1-carboxylate <=> 2-Oxobutanoate. 1-Aminocyclopropane-1-carboxylate + H2O <=> 2-Oxobutanoate + Ammonia (R00997, EC 3.5.99.7). Catalysed by 1-aminocyclopropane-1-carboxylate deaminase: BBJ41_29200.
Lactosylceramide <=> Globotriaosylceramide. H2O + Globotriaosylceramide <=> D-Galactose + Lactosylceramide (R05961, EC 3.2.1.22). Catalysed by alpha-galactosidase: BBJ41_36430, BBJ41_36520.
Globotriaosylceramide <=> Globoside. H2O + Globoside <=> N-Acetyl-D-galactosamine + Globotriaosylceramide (R05963, EC 3.2.1.52). Catalysed by hexosaminidase: BBJ41_14660.
GM3 <=> GM2. GM2 + H2O <=> GM3 + N-Acetyl-D-galactosamine (R06004, EC 3.2.1.52). Catalysed by hexosaminidase: BBJ41_14660.
5-Dehydro-4-deoxy-D-glucuronate <=> (4S)-4,6-Dihydroxy-2,5-dioxohexanoate (R04383, EC 5.3.1.17). Catalysed by 4-deoxy-L-threo-5-hexosulose-uronate ketol-isomerase: BBJ41_28645.
Ethanolamine <=> Acetaldehyde. Ethanolamine <=> Acetaldehyde + Ammonia (R00749, EC 4.3.1.7). Catalysed by ethanolamine ammonia-lyase large subunit: BBJ41_10210; ethanolamine ammonia-lyase small subunit: BBJ41_10215.
CDP-diacylglycerol <=> Phosphatidylglycerophosphate. CDP-diacylglycerol + sn-Glycerol 3-phosphate <=> CMP + Phosphatidylglycerophosphate (R01801, EC 2.7.8.5). Catalysed by CDP-diacylglycerol---glycerol-3-phosphate 3-phosphatidyltransferase: BBJ41_05215, BBJ41_06420.
Phosphatidylglycerophosphate <=> Phosphatidylglycerol. Phosphatidylglycerophosphate + H2O <=> Phosphatidylglycerol + Orthophosphate (R02029, EC 3.1.3.27). Catalysed by phosphatidylglycerophosphatase A: BBJ41_09115.
CDP-diacylglycerol + Phosphatidylglycerol <=> Cardiolipin. Phosphatidylglycerol + CDP-diacylglycerol <=> Cardiolipin + CMP (R02030, EC 2.7.8.41). Catalysed by cardiolipin synthase (CMP-forming): BBJ41_06420.
Cardiolipin <=> Phosphatidylglycerol. 2 Phosphatidylglycerol <=> Cardiolipin + Glycerol (R07390, EC 2.7.8.-). Catalysed by cardiolipin synthase A/B: BBJ41_01745, BBJ41_12625, BBJ41_15160.
Cardiolipin <=> Phosphatidylglycerol. Phosphatidylglycerol + Phosphatidylethanolamine <=> Cardiolipin + Ethanolamine (R11062, EC 2.7.8.-). Catalysed by cardiolipin synthase C: BBJ41_15025, BBJ41_32360, BBJ41_35680.
D-Glucose 6-phosphate <=> D-Glucose. ATP + D-Glucose <=> ADP + D-Glucose 6-phosphate (R00299, EC 2.7.1.2). Catalysed by glucokinase: BBJ41_07380.
D-Glucose 6-phosphate <=> D-Fructose 6-phosphate (R00771, EC 5.3.1.9). Catalysed by glucose-6-phosphate isomerase: BBJ41_02365.
D-Ornithine <=> 5-Amino-2-oxopentanoic acid. D-Ornithine + 2-Oxo acid <=> 5-Amino-2-oxopentanoic acid + D-Amino acid (R02459, EC 2.6.1.21). Catalysed by D-alanine transaminase: BBJ41_14190.
Lactosylceramide sulfate <=> Gangliotriaosylceramide-II3 sulfate. Gangliotriaosylceramide-II3 sulfate + H2O <=> Lactosylceramide sulfate + N-Acetyl-D-galactosamine (R12963, EC 3.2.1.52). Catalysed by hexosaminidase: BBJ41_14660.
Glutathione <=> Cys-Gly. Glutathione + H2O <=> Cys-Gly + L-Glutamate (R00494, EC 3.4.19.13). Catalysed by gamma-glutamyltranspeptidase / glutathione hydrolase: BBJ41_14235, BBJ41_15375, BBJ41_19525, BBJ41_23270, BBJ41_34610.
Cys-Gly <=> Glycine + L-Cysteine. Cys-Gly + H2O <=> L-Cysteine + Glycine (R00899, EC 3.4.11.1, 3.4.11.2). Catalysed by leucyl aminopeptidase: BBJ41_16460; aminopeptidase N: BBJ41_07090, BBJ41_12240.
Glutathione <=> (5-L-Glutamyl)-L-amino acid. Glutathione + L-Amino acid <=> Cys-Gly + (5-L-Glutamyl)-L-amino acid (R01262, EC 2.3.2.2). Catalysed by gamma-glutamyltranspeptidase / glutathione hydrolase: BBJ41_14235, BBJ41_15375, BBJ41_19525, BBJ41_23270, BBJ41_34610.
Glutathione <=> R-S-Glutathione. RX + Glutathione <=> Halide + R-S-Glutathione (R03522, EC 2.5.1.18). Catalysed by glutathione S-transferase: BBJ41_08765, BBJ41_10580, BBJ41_11155, BBJ41_13435, BBJ41_13850, BBJ41_13900, BBJ41_17825, BBJ41_18180, BBJ41_27100, BBJ41_27195, BBJ41_27800, BBJ41_29645, BBJ41_29755, BBJ41_30575, BBJ41_31110, BBJ41_31505, BBJ41_32085, BBJ41_33560, BBJ41_34175.
R-S-Glutathione <=> R-S-Cysteinylglycine. R-S-Glutathione + H2O <=> R-S-Cysteinylglycine + L-Glutamate (R03916, EC 2.3.2.2). Catalysed by gamma-glutamyltranspeptidase / glutathione hydrolase: BBJ41_14235, BBJ41_15375, BBJ41_19525, BBJ41_23270, BBJ41_34610.
R-S-Cysteinylglycine <=> S-Substituted L-cysteine. R-S-Cysteinylglycine + H2O <=> S-Substituted L-cysteine + Glycine (R04951, EC 3.4.11.1, 3.4.11.2). Catalysed by leucyl aminopeptidase: BBJ41_16460; aminopeptidase N: BBJ41_07090, BBJ41_12240.
Glutathione disulfide <=> Glutathione. 2 Glutathione + NADP+ <=> Glutathione disulfide + NADPH + H+ (R00115, EC 1.8.1.7). Catalysed by glutathione reductase (NADPH): BBJ41_13575.
Glutathione <=> 5-Oxoproline + Cys-Gly. Glutathione <=> Cys-Gly + 5-Oxoproline (R11861, EC 4.3.2.7). Catalysed by glutathione-specific gamma-glutamylcyclotransferase: BBJ41_15290.
Glutathione disulfide <=> Glutathione. Hydrogen peroxide + 2 Glutathione <=> Glutathione disulfide + 2 H2O (R00274, EC 1.11.1.9). Catalysed by glutathione peroxidase: BBJ41_01740.
Glutathione disulfide <=> Glutathione. 2 Glutathione + ROOH <=> Glutathione disulfide + H2O + ROH (R12578, EC 1.11.1.27). Catalysed by glutaredoxin/glutathione-dependent peroxiredoxin: BBJ41_09515.
L-Fuculose 1-phosphate <=> Glycerone phosphate. L-Fuculose 1-phosphate <=> Glycerone phosphate + (S)-Lactaldehyde (R02262, EC 4.1.2.17). Catalysed by L-fuculose-phosphate aldolase: BBJ41_27655.
L-Fucose <=> L-Fucono-1,5-lactone. L-Fucose + NAD+ <=> L-Fucono-1,5-lactone + NADH + H+ (R08926, EC 1.1.1.122). Catalysed by D-threo-aldose 1-dehydrogenase: BBJ41_33640.
L-Fucono-1,5-lactone <=> L-Fuconate. L-Fucono-1,5-lactone + H2O <=> L-Fuconate (R10689, EC 3.1.1.120). Catalysed by L-fucono-1,5-lactonase: BBJ41_25145.
Nitroalkane <=> Nitrite. Ethylnitronate + Oxygen + Reduced FMN <=> Acetaldehyde + Nitrite + FMN + H2O (R00025, EC 1.13.12.16). Catalysed by nitronate monooxygenase: BBJ41_03205, BBJ41_11035, BBJ41_13785, BBJ41_24295.
Peptide <=> L-Proline. Peptide + H2O <=> L-Proline + Peptide (R00135, EC 3.4.11.5). Catalysed by proline iminopeptidase: BBJ41_19180.
(R)-Malate <=> Pyruvate. (R)-Malate + NAD+ <=> Pyruvate + CO2 + NADH + H+ (R00215, EC 1.1.1.83). Catalysed by tartrate dehydrogenase/decarboxylase / D-malate dehydrogenase: BBJ41_28065, BBJ41_31315.
L-Asparagine <=> L-Aspartate. L-Asparagine + H2O <=> L-Aspartate + Ammonia (R00485, EC 3.5.1.1). Catalysed by L-asparaginase: BBJ41_02580; L-asparaginase / beta-aspartyl-peptidase: BBJ41_19430.
Nitrile <=> Ammonia. Nitrile + 2 H2O <=> Carboxylate + Ammonia (R00540, EC 3.5.5.1). Catalysed by nitrilase: BBJ41_08725.
L-Asparagine <=> L-Aspartate. ATP + L-Aspartate + L-Glutamine + H2O <=> AMP + Diphosphate + L-Asparagine + L-Glutamate (R00578, EC 6.3.5.4). Catalysed by asparagine synthase (glutamine-hydrolysing): BBJ41_03160, BBJ41_23910, BBJ41_35345.
ITP <=> IMP. ITP + H2O <=> IMP + Diphosphate (R00720, EC 3.6.1.66). Catalysed by XTP/dITP diphosphohydrolase: BBJ41_07215.
ITP <=> IDP. ATP + IDP <=> ADP + ITP (R00722, EC 2.7.4.6). Catalysed by nucleoside-diphosphate kinase: BBJ41_02920.
Ethanol <=> Acetaldehyde. Ethanol + NADP+ <=> Acetaldehyde + NADPH + H+ (R00746, EC 1.1.1.2). Catalysed by alcohol dehydrogenase (NADP+): BBJ41_13065.
Ethanol <=> Acetaldehyde. Ethanol + NAD+ <=> Acetaldehyde + NADH + H+ (R00754, EC 1.1.1.1). Catalysed by S-(hydroxymethyl)glutathione dehydrogenase / alcohol dehydrogenase: BBJ41_15785, BBJ41_37820; alcohol dehydrogenase, propanol-preferring: BBJ41_21045, BBJ41_36925, BBJ41_37035.
Mannitol <=> D-Fructose. Mannitol + NAD+ <=> D-Fructose + NADH + H+ (R00868, EC 1.1.1.11). Catalysed by D-arabinitol 4-dehydrogenase: BBJ41_15880.
D-Ribose <=> D-Ribose 5-phosphate. ATP + D-Ribose <=> ADP + D-Ribose 5-phosphate (R01051, EC 2.7.1.15). Catalysed by ribokinase: BBJ41_04030, BBJ41_35640.
ADP-ribose <=> D-Ribose 5-phosphate. ADP-ribose + H2O <=> AMP + D-Ribose 5-phosphate (R01054, EC 3.6.1.13, 3.6.1.-). Catalysed by ADP-ribose diphosphatase: BBJ41_17780.
Butanal <=> Butanoyl-CoA. Butanal + CoA + NAD+ <=> Butanoyl-CoA + NADH + H+ (R01172, EC 1.2.1.10, 1.2.1.87). Catalysed by acetaldehyde dehydrogenase: BBJ41_34075, BBJ41_34130; acetaldehyde/propanal dehydrogenase: BBJ41_10515, BBJ41_21345.
O-Acetyl-L-homoserine <=> L-Homocysteine. O-Acetyl-L-homoserine + Hydrogen sulfide <=> L-Homocysteine + Acetate (R01287, EC 2.5.1.49). Catalysed by O-acetylhomoserine (thiol)-lyase: BBJ41_31210.
Phenyllactate <=> Phenylpyruvate. Phenyllactate + NAD+ <=> Phenylpyruvate + NADH + H+ (R01370, EC 1.1.1.237). Catalysed by hydroxycarboxylate dehydrogenase B: BBJ41_24285.
Phenyllactate <=> Phenylpyruvate. Phenyllactate + NADP+ <=> Phenylpyruvate + NADPH + H+ (R01371, EC 1.1.1.237). Catalysed by hydroxycarboxylate dehydrogenase B: BBJ41_24285.
5-Methylcytosine <=> Thymine. 5-Methylcytosine + H2O <=> Thymine + Ammonia (R01411, EC 3.5.4.1). Catalysed by cytosine/creatinine deaminase: BBJ41_24230.
D-Xylose <=> D-Xylonolactone. D-Xylose + NAD+ <=> D-Xylonolactone + NADH + H+ (R01429, EC 1.1.1.175). Catalysed by D-xylose 1-dehydrogenase: BBJ41_09140.
Cob(I)alamin <=> Cobamide coenzyme. ATP + Cob(I)alamin <=> Triphosphate + Cobamide coenzyme (R01492, EC 2.5.1.17). Catalysed by cob(I)alamin adenosyltransferase: BBJ41_08565; cob(I)alamin adenosyltransferase: BBJ41_03790.
Deoxycytidine <=> dCMP. dCMP + H2O <=> Deoxycytidine + Orthophosphate (R01664, EC 3.1.3.5). Catalysed by 5'/3'-nucleotidase: BBJ41_02880, BBJ41_28970.
Butanoic acid <=> Butanoyl-CoA. Butanoyl-CoA + Acetate <=> Butanoic acid + Acetyl-CoA (R01179, EC 2.8.3.8). Catalysed by acetate CoA/acetoacetate CoA-transferase alpha subunit: BBJ41_19780; acetate CoA/acetoacetate CoA-transferase beta subunit: BBJ41_19785.
Pyridoxal <=> Pyridoxamine. Pyridoxamine + H2O + Oxygen <=> Pyridoxal + Ammonia + Hydrogen peroxide (R01710, EC 1.4.3.5). Catalysed by pyridoxamine 5'-phosphate oxidase: BBJ41_15965, BBJ41_30165.
Pyridoxal <=> Pyridoxine. Pyridoxine + Oxygen <=> Pyridoxal + Hydrogen peroxide (R01711, EC 1.4.3.5). Catalysed by pyridoxamine 5'-phosphate oxidase: BBJ41_15965, BBJ41_30165.
(R)-S-Lactoylglutathione <=> (R)-Lactate. (R)-S-Lactoylglutathione + H2O <=> Glutathione + (R)-Lactate (R01736, EC 3.1.2.6). Catalysed by hydroxyacylglutathione hydrolase: BBJ41_05675, BBJ41_11075.
2-Keto-D-gluconic acid <=> D-Gluconic acid. D-Gluconic acid + NADP+ <=> 2-Keto-D-gluconic acid + NADPH + H+ (R01739, EC 1.1.1.215). Catalysed by glyoxylate/hydroxypyruvate/2-ketogluconate reductase: BBJ41_03345, BBJ41_06620.
2-Keto-D-gluconic acid <=> D-Gluconic acid. D-Gluconic acid + FAD <=> 2-Keto-D-gluconic acid + FADH2 (R01741, EC 1.1.99.3). Catalysed by gluconate 2-dehydrogenase alpha chain: BBJ41_19825, BBJ41_22440; gluconate 2-dehydrogenase gamma chain: BBJ41_19820, BBJ41_22435.
O-Acetyl-L-homoserine <=> L-Homoserine. Acetyl-CoA + L-Homoserine <=> CoA + O-Acetyl-L-homoserine (R01776, EC 2.3.1.31). Catalysed by homoserine O-acetyltransferase/O-succinyltransferase: BBJ41_13090.
Quinate <=> 3-Dehydroquinate. Quinate + NAD+ <=> 3-Dehydroquinate + NADH + H+ (R01872, EC 1.1.1.24). Catalysed by quinate/shikimate dehydrogenase (NAD+): BBJ41_26485.
D-Glucosamine <=> D-Glucosamine 6-phosphate. ATP + D-Glucosamine <=> ADP + D-Glucosamine 6-phosphate (R01961, EC 2.7.1.8). Catalysed by glucosamine kinase: BBJ41_10870.
O-Acetyl-L-homoserine <=> L-Homocysteine. O-Acetyl-L-homoserine + Thiosulfate + Thioredoxin + H+ <=> L-Homocysteine + Sulfite + Thioredoxin disulfide + Acetate (R02026). Catalysed by O-acetylhomoserine (thiol)-lyase: BBJ41_31210.
Imidazole-4-acetaldehyde <=> Imidazole-4-acetate. Imidazole-4-acetaldehyde + NAD+ + H2O <=> Imidazole-4-acetate + NADH + H+ (R04065, EC 1.2.1.3). Catalysed by aldehyde dehydrogenase (NAD+): BBJ41_03200, BBJ41_16705, BBJ41_27060, BBJ41_29840, BBJ41_33740, BBJ41_37850, BBJ41_38025, BBJ41_38050, BBJ41_38165.
N-Methylhistamine <=> Methylimidazole acetaldehyde. N-Methylhistamine + H2O + Oxygen <=> Methylimidazole acetaldehyde + Ammonia + Hydrogen peroxide (R04674, EC 1.4.3.4). Catalysed by monoamine oxidase: BBJ41_34945, BBJ41_34965.
(S)-Lactaldehyde <=> (S)-Lactate. (S)-Lactaldehyde + NAD+ + H2O <=> (S)-Lactate + NADH + H+ (R01446, EC 1.2.1.22). Catalysed by lactaldehyde dehydrogenase / glycolaldehyde dehydrogenase: BBJ41_29330.
Nicotinamide-beta-riboside <=> Nicotinamide D-ribonucleotide. Nicotinamide D-ribonucleotide + H2O <=> Nicotinamide-beta-riboside + Orthophosphate (R02323, EC 3.1.3.5). Catalysed by 5'/3'-nucleotidase: BBJ41_02880, BBJ41_28970.
Nicotinamide D-ribonucleotide <=> NAD+. ATP + Nicotinamide D-ribonucleotide <=> Diphosphate + NAD+ (R00137, EC 2.7.7.1, 2.7.7.18). Catalysed by nicotinate-nucleotide adenylyltransferase: BBJ41_17465; bifunctional NMN adenylyltransferase/nudix hydrolase: BBJ41_24120.
Nicotinamide D-ribonucleotide <=> Nicotinamide. Nicotinamide D-ribonucleotide + Diphosphate <=> Nicotinamide + 5-Phospho-alpha-D-ribose 1-diphosphate (R01271, EC 2.4.2.12). Catalysed by nicotinamide phosphoribosyltransferase: BBJ41_24115.
Nicotinamide D-ribonucleotide <=> Nicotinate D-ribonucleotide. Nicotinamide D-ribonucleotide + H2O <=> Nicotinate D-ribonucleotide + Ammonia (R02322, EC 3.5.1.42). Catalysed by nicotinamide-nucleotide amidase: BBJ41_09120.
2,4-Diketo-3-deoxy-L-fuconate <=> (S)-Lactate. 2,4-Diketo-3-deoxy-L-fuconate + H2O <=> (S)-Lactate + Pyruvate (R10691, EC 3.7.1.26). Catalysed by 2,4-didehydro-3-deoxy-L-rhamnonate hydrolase: BBJ41_25175.
Deoxycytidine <=> Deoxyuridine. Deoxycytidine + H2O <=> Deoxyuridine + Ammonia (R02485, EC 3.5.4.5). Catalysed by cytidine deaminase: BBJ41_34855.
Deoxyuridine <=> dUMP. dUMP + H2O <=> Deoxyuridine + Orthophosphate (R02102, EC 3.1.3.5). Catalysed by 5'/3'-nucleotidase: BBJ41_02880, BBJ41_28970.
Deoxyuridine <=> Uracil. Deoxyuridine + Orthophosphate <=> Uracil + 2-Deoxy-D-ribose 1-phosphate (R02484, EC 2.4.2.4). Catalysed by thymidine phosphorylase: BBJ41_34850.
(R)-Lactaldehyde <=> Methylglyoxal. (R)-Lactaldehyde + NAD+ <=> Methylglyoxal + NADH + H+ (R02527, EC 1.1.1.79). Catalysed by glyoxylate/hydroxypyruvate reductase: BBJ41_13825.
(R)-S-Lactoylglutathione <=> Methylglyoxal. (R)-S-Lactoylglutathione <=> Glutathione + Methylglyoxal (R02530, EC 4.4.1.5). Catalysed by lactoylglutathione lyase: BBJ41_15245, BBJ41_22570.
beta-D-Fructose 6-phosphate <=> alpha-D-Glucose 6-phosphate. alpha-D-Glucose 6-phosphate <=> beta-D-Fructose 6-phosphate (R02740, EC 5.3.1.9). Catalysed by glucose-6-phosphate isomerase: BBJ41_02365.
2-Deoxy-D-ribose 5-phosphate <=> Deoxyribose. 2-Deoxy-D-ribose 5-phosphate + ADP <=> Deoxyribose + ATP (R02750, EC 2.7.1.15). Catalysed by ribokinase: BBJ41_04030, BBJ41_35640.
3-Oxoacyl-[acyl-carrier protein] <=> (3R)-3-Hydroxyacyl-[acyl-carrier protein]. (3R)-3-Hydroxyacyl-[acyl-carrier protein] + NADP+ <=> 3-Oxoacyl-[acyl-carrier protein] + NADPH + H+ (R02767, EC 1.1.1.100). Catalysed by 3-oxoacyl-[acyl-carrier protein] reductase: BBJ41_05000, fabG, BBJ41_14980, BBJ41_16860, BBJ41_17490, BBJ41_21415, BBJ41_23685, BBJ41_30440, BBJ41_30835, BBJ41_35155, BBJ41_37370, BBJ41_38125.
(3R)-3-Hydroxyacyl-[acyl-carrier protein] <=> trans-2,3-Dehydroacyl-[acyl-carrier protein]. (3R)-3-Hydroxyacyl-[acyl-carrier protein] <=> trans-2,3-Dehydroacyl-[acyl-carrier protein] + H2O (R10208, EC 4.2.1.59). Catalysed by 3-hydroxyacyl-[acyl-carrier-protein] dehydratase: BBJ41_01870.
UDP-N-acetylmuramoyl-L-alanine <=> UDP-N-acetylmuramoyl-L-alanyl-D-glutamate. ATP + UDP-N-acetylmuramoyl-L-alanine + D-Glutamate <=> ADP + Orthophosphate + UDP-N-acetylmuramoyl-L-alanyl-D-glutamate (R02783, EC 6.3.2.9). Catalysed by UDP-N-acetylmuramoylalanine--D-glutamate ligase: BBJ41_09555.
UDP-N-acetylmuramoyl-L-alanyl-gamma-D-glutamyl-L-lysine <=> UDPMurNAc(oyl-L-Ala-D-gamma-Glu-L-Lys-D-Ala-D-Ala). ATP + UDP-N-acetylmuramoyl-L-alanyl-gamma-D-glutamyl-L-lysine + D-Alanyl-D-alanine <=> ADP + Orthophosphate + UDPMurNAc(oyl-L-Ala-D-gamma-Glu-L-Lys-D-Ala-D-Ala) (R04573, EC 6.3.2.10). Catalysed by UDP-N-acetylmuramoyl-tripeptide--D-alanyl-D-alanine ligase: BBJ41_09565.
UDPMurNAc(oyl-L-Ala-D-gamma-Glu-L-Lys-D-Ala-D-Ala) <=> MurAc(oyl-L-Ala-D-gamma-Glu-L-Lys-D-Ala-D-Ala)-diphospho-undecaprenol. UDPMurNAc(oyl-L-Ala-D-gamma-Glu-L-Lys-D-Ala-D-Ala) + di-trans,poly-cis-Undecaprenyl phosphate <=> UMP + MurAc(oyl-L-Ala-D-gamma-Glu-L-Lys-D-Ala-D-Ala)-diphospho-undecaprenol (R05629, EC 2.7.8.13). Catalysed by phospho-N-acetylmuramoyl-pentapeptide-transferase: BBJ41_09560.
MurAc(oyl-L-Ala-D-gamma-Glu-L-Lys-D-Ala-D-Ala)-diphospho-undecaprenol <=> Undecaprenyl-diphospho-N-acetylmuramoyl-(N-acetylglucosamine)-L-alanyl-gamma-D-glutamyl-L-lysyl-D-alanyl-D-alanine. MurAc(oyl-L-Ala-D-gamma-Glu-L-Lys-D-Ala-D-Ala)-diphospho-undecaprenol + UDP-N-acetyl-alpha-D-glucosamine <=> Undecaprenyl-diphospho-N-acetylmuramoyl-(N-acetylglucosamine)-L-alanyl-gamma-D-glutamyl-L-lysyl-D-alanyl-D-alanine + UDP (R05662, EC 2.4.1.227). Catalysed by UDP-N-acetylglucosamine--N-acetylmuramyl-(pentapeptide) pyrophosphoryl-undecaprenol N-acetylglucosamine transferase: BBJ41_09545.
XTP <=> Xanthosine 5'-phosphate. XTP + H2O <=> Xanthosine 5'-phosphate + Diphosphate (R02720, EC 3.6.1.66). Catalysed by XTP/dITP diphosphohydrolase: BBJ41_07215.
5-Hydroxyindoleacetaldehyde <=> Serotonin. Serotonin + H2O + Oxygen <=> 5-Hydroxyindoleacetaldehyde + Ammonia + Hydrogen peroxide (R02908, EC 1.4.3.4). Catalysed by monoamine oxidase: BBJ41_34945, BBJ41_34965.
Pantetheine <=> Pantetheine 4'-phosphate. ATP + Pantetheine <=> ADP + Pantetheine 4'-phosphate (R02971, EC 2.7.1.33). Catalysed by type III pantothenate kinase: BBJ41_14125.
UDP-N-acetylmuramoyl-L-alanine <=> UDP-N-acetylmuramate. ATP + UDP-N-acetylmuramate + L-Alanine <=> ADP + Orthophosphate + UDP-N-acetylmuramoyl-L-alanine (R03193, EC 6.3.2.8). Catalysed by UDP-N-acetylmuramate--alanine ligase: BBJ41_09540.
4-Trimethylammoniobutanal <=> 4-Trimethylammoniobutanoate. 4-Trimethylammoniobutanal + NAD+ + H2O <=> 4-Trimethylammoniobutanoate + NADH + H+ (R03283, EC 1.2.1.3). Catalysed by aldehyde dehydrogenase (NAD+): BBJ41_03200, BBJ41_16705, BBJ41_27060, BBJ41_29840, BBJ41_33740, BBJ41_37850, BBJ41_38025, BBJ41_38050, BBJ41_38165.
4-Trimethylammoniobutanoate <=> Carnitine. 4-Trimethylammoniobutanoate + 2-Oxoglutarate + Oxygen <=> Carnitine + Succinate + CO2 (R02397, EC 1.14.11.1). Catalysed by gamma-butyrobetaine dioxygenase: BBJ41_25200.
3-Hydroxyphenylacetate <=> 3,4-Dihydroxyphenylacetate. 3-Hydroxyphenylacetate + Oxygen + NADH + H+ <=> 3,4-Dihydroxyphenylacetate + NAD+ + H2O (R03299, EC 1.14.14.9). Catalysed by 4-hydroxyphenylacetate 3-monooxygenase: BBJ41_31275; flavin reductase (NADH): BBJ41_30825.
